A KEGG organism pathway
Organism: Achromobacter sp. JD417 (Prokaryotes > Bacteria > Betaproteobacteria > Achromobacter)
Derived from the reference map by orthology, which does not show that the pathway is active here.
Only part of this genome's gene assignments is listed here.

Reaction sequence 1 (genes listed for only part of it)
(1) L-Aspartate => 4-Phospho-L-aspartate. Reaction R00480.
(2) 4-Phospho-L-aspartate => L-Aspartate 4-semialdehyde. L-Aspartate 4-semialdehyde + Orthophosphate + NADP+ <=> 4-Phospho-L-aspartate + NADPH + H+ (R02291, EC 1.2.1.11). Catalysed by aspartate-semialdehyde dehydrogenase: asd (LN047_09265).
(3) L-Aspartate 4-semialdehyde => (2S,4S)-4-Hydroxy-2,3,4,5-tetrahydrodipicolinate. Reaction R10147.
(4) (2S,4S)-4-Hydroxy-2,3,4,5-tetrahydrodipicolinate => 2,3,4,5-Tetrahydrodipicolinate. 2,3,4,5-Tetrahydrodipicolinate + NAD+ + H2O <=> (2S,4S)-4-Hydroxy-2,3,4,5-tetrahydrodipicolinate + NADH + H+ (R04198, EC 1.17.1.8). Catalysed by 4-hydroxy-tetrahydrodipicolinate reductase: dapB (LN047_05250). Alternatively: 2,3,4,5-Tetrahydrodipicolinate + NADP+ + H2O <=> (2S,4S)-4-Hydroxy-2,3,4,5-tetrahydrodipicolinate + NADPH + H+ (R04199, EC 1.17.1.8). Catalysed by 4-hydroxy-tetrahydrodipicolinate reductase: dapB.
(5) 2,3,4,5-Tetrahydrodipicolinate => N-Succinyl-2-L-amino-6-oxoheptanedioate. Succinyl-CoA + 2,3,4,5-Tetrahydrodipicolinate + H2O <=> CoA + N-Succinyl-2-L-amino-6-oxoheptanedioate (R04365, EC 2.3.1.117). Catalysed by 2,3,4,5-tetrahydropyridine-2,6-dicarboxylate N-succinyltransferase: dapD (LN047_02035), dapD (LN047_16570).
(6) N-Succinyl-2-L-amino-6-oxoheptanedioate <=> N-Succinyl-LL-2,6-diaminoheptanedioate. Reaction R04475.
(7) N-Succinyl-LL-2,6-diaminoheptanedioate => LL-2,6-Diaminoheptanedioate. Reaction R02734.
(8) LL-2,6-Diaminoheptanedioate <=> meso-2,6-Diaminoheptanedioate (R02735, EC 5.1.1.7). Catalysed by diaminopimelate epimerase: dapF (LN047_27495).
(9) meso-2,6-Diaminoheptanedioate => L-Lysine. meso-2,6-Diaminoheptanedioate <=> L-Lysine + CO2 (R00451, EC 4.1.1.20). Catalysed by diaminopimelate decarboxylase: lysA (LN047_16920), lysA (LN047_28015).

Further reactions
- meso-2,6-Diaminoheptanedioate => UDP-N-acetylmuramoyl-L-alanyl-gamma-D-glutamyl-meso-2,6-diaminopimelate. ATP + UDP-N-acetylmuramoyl-L-alanyl-D-glutamate + meso-2,6-Diaminoheptanedioate <=> ADP + Orthophosphate + UDP-N-acetylmuramoyl-L-alanyl-gamma-D-glutamyl-meso-2,6-diaminopimelate (R02788, EC 6.3.2.13). Catalysed by MurE/MurF fusion protein: murF (LN047_03720).
- UDP-N-acetylmuramoyl-L-alanyl-gamma-D-glutamyl-meso-2,6-diaminopimelate => UDP-N-acetylmuramoyl-L-alanyl-D-glutamyl-6-carboxy-L-lysyl-D-alanyl-D-alanine. ATP + UDP-N-acetylmuramoyl-L-alanyl-gamma-D-glutamyl-meso-2,6-diaminopimelate + D-Alanyl-D-alanine <=> ADP + Orthophosphate + UDP-N-acetylmuramoyl-L-alanyl-D-glutamyl-6-carboxy-L-lysyl-D-alanyl-D-alanine (R04617, EC 6.3.2.10). Catalysed by MurE/MurF fusion protein: murF.

The pathway described above: Lysine biosynthesis - Achromobacter sp. JD417
KEGG pathway achj00300
Class: Metabolism > Amino acid metabolism

Modules complete in this genome
- Lysine biosynthesis, succinyl-DAP pathway, aspartate => lysine (M00016)
